AGORA 1.03 Yersinia kristensenii ATCC 33638: Pentose phosphate pathway
Organism: Yersinia kristensenii ATCC 33638
28 reactions and 33 genes.

1. 5-dehydro-D-gluconate reductase, EC 1.1.1, 1.1.1.69
   5-Dehydro-D-gluconate + H+ + NADPH ⇌ D-gluconate + NADP+  (cytosol)
   Genes: g.2094.peg.2956

2. gluconokinase, EC 2.7.1.12
   ATP + D-gluconate → 6-Phospho-D-gluconate + ADP + H+  (cytosol)
   Genes: ((g.2094.peg.4460 or g.2094.peg.2850)) or ((g.2094.peg.2850 or g.2094.peg.4460))

3. 6-phosphogluconate dehydratase, EC 4.2.1.12
   6-Phospho-D-gluconate → 2-Dehydro-3-deoxy-D-gluconate 6-phosphate + H2O  (cytosol)
   Genes: 527012.3.peg.949 or 527012.3.peg.950

4. 2-dehydro-3-deoxy-D-gluconate-6-phosphate
   2-Dehydro-3-deoxy-D-gluconate 6-phosphate ⇌ Glyceraldehyde 3-phosphate + pyruvate  (cytosol)
   Genes: 527012.3.peg.2008

5. 2-Deoxy-D-ribose-5-phosphate acetaldehyde-lyase
   2-deoxy-D-ribose 5-phosphate(2-) ⇌ acetaldehyde + Glyceraldehyde 3-phosphate  (cytosol)
   Genes: g.2094.peg.4232 or g.2094.peg.184

6. Transaldolase, EC 2.2.1.2
   Glyceraldehyde 3-phosphate + Sedoheptulose 7-phosphate ⇌ D-Erythrose 4-phosphate + D-Fructose 6-phosphate  (cytosol)
   Genes: 527012.3.peg.2146 or 527012.3.peg.3724

7. Sedoheptulose 1,7-bisphosphate D-glyceraldehyde-3-phosphate-lyase, EC 4.1.2, 4.1.2.13
   Sedoheptulose 1,7-bisphosphate ⇌ Dihydroxyacetone phosphate + D-Erythrose 4-phosphate  (cytosol)
   Genes: g.2094.peg.1938

8. Transketolase, EC 2.2.1.1
   D-Erythrose 4-phosphate + D-xylulose 5-phosphate(2-) ⇌ D-Fructose 6-phosphate + Glyceraldehyde 3-phosphate  (cytosol)
   Genes: 527012.3.peg.2300

9. Transketolase, EC 2.2.1.1
   alpha-D-Ribose 5-phosphate + D-xylulose 5-phosphate(2-) ⇌ Glyceraldehyde 3-phosphate + Sedoheptulose 7-phosphate  (cytosol)
   Genes: 527012.3.peg.2300

10. ATPSedoheptulose 7-phosphate 1-phosphotransferase, EC 2.7.1, 2.7.1.11
   ATP + Sedoheptulose 7-phosphate → ADP + H+ + Sedoheptulose 1,7-bisphosphate  (cytosol)
   Genes: g.2094.peg.2413

11. Phosphogluconate Dehydrogenase, EC 1.1.1.351, 1.1.1.44
   6-Phospho-D-gluconate + NADP+ → CO2 + NADPH + D-ribulose 5-phosphate(2-)  (cytosol)
   Genes: 527012.3.peg.344 or 527012.3.peg.77

12. Ribulose 5-Phosphate 3-Epimerase, EC 5.1.3.1
   D-ribulose 5-phosphate(2-) ⇌ D-xylulose 5-phosphate(2-)  (cytosol)
   Genes: g.2094.peg.2032

13. Ribose-5-Phosphate Isomerase, EC 5.3.1.6
   alpha-D-Ribose 5-phosphate ⇌ D-ribulose 5-phosphate(2-)  (cytosol)
   Genes: 527012.3.peg.2292

14. phosphogluconate dehydrogenase, NAD-dependent
   6-Phospho-D-gluconate + NAD+ → CO2 + NADH + D-ribulose 5-phosphate(2-)  (cytosol)
   Genes: g.2094.peg.4323 or g.2094.peg.2152

15. Deoxyribokinase, EC 2.7.1.15
   ATP + 2-deoxy-D-ribose → 2-deoxy-D-ribose 5-phosphate(2-) + ADP + H+  (cytosol)
   Genes: g.2094.peg.3540 or g.2094.peg.1531 or g.2094.peg.1296

16. 2-Deoxy-D-Ribose 1-Phosphate 1, 5-Phosphomutase Ec:5.4.2.7
   2-Deoxy-D-ribose 1-phosphate ⇌ 2-deoxy-D-ribose 5-phosphate(2-)  (cytosol)
   Genes: g.2094.peg.4084

17. beta-D-Glucose-6-phosphateNADP+ 1-oxoreductase, EC 1.1.1.363, 1.1.1.49
   beta-D-glucose 6-phosphate + NADP+ ⇌ 6-phospho-D-glucono-1,5-lactone + H+ + NADPH  (cytosol)
   Genes: 527012.3.peg.2009

18. Glucose 6-Phosphate Dehydrogenase, EC 1.1.1.363, 1.1.1.49
   D-Glucose 6-phosphate + NADP+ ⇌ 6-phospho-D-glucono-1,5-lactone + H+ + NADPH  (cytosol)
   Genes: 527012.3.peg.2009

19. 6-Phosphogluconolactonase, EC 3.1.1.31
   6-phospho-D-glucono-1,5-lactone + H2O → 6-Phospho-D-gluconate + H+  (cytosol)
   Genes: 527012.3.peg.2927

20. Glucose dehydrogenase (ubiquinone-8 as acceptor)
   D-glucose [extracellular space] + H2O [extracellular space] + Ubiquinone-8 [cytosol] → D-gluconate [extracellular space] + H+ [extracellular space] + Ubiquinol-8 [cytosol]
   Genes: g.2094.peg.703

21. beta-D-Glucose:NAD+ 1-oxoreductase
   beta D-glucose + NAD+ ⇌ Gluconolactone + H+ + NADH  (cytosol)
   Genes: 527012.3.peg.3898

22. beta-D-Glucose:NADP+ 1-oxoreductase
   beta D-glucose + NADP+ ⇌ Gluconolactone + H+ + NADPH  (cytosol)
   Genes: 527012.3.peg.3898

23. Phosphopentomutase, EC 5.4.2, 5.4.2.2, 5.4.2.7
   alpha-D-Ribose 1-phosphate ⇌ alpha-D-Ribose 5-phosphate  (cytosol)
   Genes: g.2094.peg.4084

24. Phosphoribosylpyrophosphate Synthetase, EC 2.7.6.1
   ATP + alpha-D-Ribose 5-phosphate ⇌ AMP + H+ + 5-Phospho-alpha-D-ribose 1-diphosphate  (cytosol)
   Genes: g.2094.peg.1786

25. Ribokinase, EC 2.7.1.15
   ATP + D-ribose → ADP + H+ + alpha-D-Ribose 5-phosphate  (cytosol)
   Genes: g.2094.peg.3540 or g.2094.peg.1296 or g.2094.peg.1531

26. D-Ribulokinase
   ATP + D-ribulose → ADP + H+ + D-ribulose 5-phosphate(2-)  (cytosol)
   Genes: ((g.2094.peg.390)) or ((g.2094.peg.359))

27. L-ribulokinase (L-ribulose), EC 2.7.1.16
   ATP + L-Ribulose → ADP + H+ + L-Ribulose 5-phosphate  (cytosol)
   Genes: g.2094.peg.390

28. Xylulokinase, EC 2.7.1.17
   ATP + D-xylulose → ADP + H+ + D-xylulose 5-phosphate(2-)  (cytosol)
   Genes: g.2094.peg.677 or g.2094.peg.1935 or g.2094.peg.1725